A KEGG organism pathway
Organism: Corynebacterium pseudotuberculosis I19 (Prokaryotes > Bacteria > Actinomycetota > Corynebacterium)
Derived from the reference map by orthology, which does not show that the pathway is active here.

Reactions
* trans-3-Chloro-2-propene-1-ol => trans-3-Chloroallyl aldehyde. trans-3-Chloro-2-propene-1-ol + NAD+ <=> trans-3-Chloroallyl aldehyde + NADH + H+ (R05233, EC 1.1.1.1). Catalysed by alcohol dehydrogenase, propanol-preferring: adhP (CPI19_09570).
* cis-3-Chloro-2-propene-1-ol => cis-3-Chloroallyl aldehyde. cis-3-Chloro-2-propene-1-ol + NAD+ <=> cis-3-Chloroallyl aldehyde + NADH + H+ (R05234, EC 1.1.1.1). Catalysed by alcohol dehydrogenase, propanol-preferring: adhP.

The pathway described above: Chloroalkane and chloroalkene degradation - Corynebacterium pseudotuberculosis I19
KEGG pathway cpx00625
Class: Metabolism > Xenobiotics biodegradation and metabolism
